A KEGG organism pathway
Organism: Alteromonas sp. I4 (Prokaryotes > Bacteria > other Gammaproteobacteria > Alteromonas)
Projected from a reference pathway through KEGG orthologs, so not all of it need apply to this organism.
Only part of this genome's gene assignments is listed here.

Interactions and regulation (reference wiring, genes placed by orthology):
* Orthophosphate is linked to pstS (relation type not given).
* Sodium cation is linked to natA (relation type not given).
* Molybdate is linked to the complex of modF + modA (relation type not given).
* Lipoprotein is linked to lolE/lolC (relation type not given).
* Lipopolysaccharide is linked to the complex of lptG + lptF (relation type not given).
* Heme is linked to ccmB (relation type not given).
* L-Valine/L-Leucine/L-Isoleucine is linked to AltI4_33970 [livK] (relation type not given).
* Mannitol/D-Sorbitol is linked to the complex of smoG + smoF (relation type not given).
* Dipeptide/Heme/5-Aminolevulinate is linked to sapB (relation type not given).
* Phospholipid is linked to the complex of mlaF + AltI4_34230 [mlaE] + AltI4_34210 [mlaC] (relation type not given).
* Vitamin B12 is linked to btuF (relation type not given).

Genes:
* AltI4_33970: amino acid ABC transporter substrate-binding protein [K01999]
* modA (AltI4_17830): molybdate transport system substrate-binding protein [K02020]
* pstS (AltI4_35090): phosphate transport system substrate-binding protein [K02040]
* mlaF (AltI4_34240): phospholipid/cholesterol/gamma-HCH transport system ATP-binding protein [K02065]
* AltI4_34230: ABC transporter permease [K02066]
* ccmB (AltI4_11650): heme exporter protein B [K02194]
* AltI4_11670: heme exporter protein D [K02196]
* macB (AltI4_18270): macrolide transport system ATP-binding/permease protein [K05685; EC 7.6.2.-]
* modF (AltI4_10870): molybdate transport system ATP-binding protein [K05776]
* btuF (AltI4_09580): vitamin B12 transport system substrate-binding protein [K06858]
* lptF (AltI4_08780): lipopolysaccharide export system permease protein [K07091]
* AltI4_34210: organic solvent ABC transporter substrate-binding protein [K07323]
* natA (AltI4_28630): sodium transport system ATP-binding protein [K09697; EC 7.2.2.4]
* lolE (AltI4_24340): lipoprotein-releasing system permease protein [K09808]
* lolC (AltI4_25560): lipoprotein-releasing system permease protein [K09808]
* ftsX (AltI4_36380): cell division transport system permease protein [K09811]
* ftsE (AltI4_36390): cell division transport system ATP-binding protein [K09812]
* smoF (AltI4_38460): sugar ABC transporter permease [K10228]
* smoG (AltI4_38450): polyol transport system permease protein [K10229]
* msbA (AltI4_20000): lipid A export ATP-binding/permease protein MsbA [K11085; EC 7.5.2.6]
* lptG (AltI4_08770): lipopolysaccharide export system permease protein [K11720]
* sapB (AltI4_29550): dipeptide transport system permease protein [K12369]
* cydC (AltI4_02490): ATP-binding cassette, subfamily C, bacterial CydC [K16012]
* AltI4_33720: multidrug ABC transporter permease [K18104; EC 7.6.2.2]
* sapA (AltI4_29540): cationic peptide transport system substrate-binding protein [K19226]
* sapC (AltI4_29560): cationic peptide transport system permease protein [K19228]
* sapD (AltI4_29570): cationic peptide transport system ATP-binding protein [K19229]
* sapF (AltI4_29580): cationic peptide transport system ATP-binding protein [K19230]
* atmA (AltI4_14020): ATP-binding cassette, subfamily B, heavy metal transporter [K24821]

The pathway described above: ABC transporters - Alteromonas sp. I4
KEGG pathway alto02010
Class: Environmental Information Processing > Membrane transport

The ATP-binding cassette (ABC) transporters form one of the largest known protein families, and are widespread in bacteria, archaea, and eukaryotes. They couple ATP hydrolysis to active transport of a wide variety of substrates such as ions, sugars, lipids, sterols, peptides, proteins, and drugs. The structure of a prokaryotic ABC transporter usually consists of three components; typically two integral membrane proteins each having six transmembrane segments, two peripheral proteins that bind and hydrolyze ATP, and a periplasmic (or lipoprotein) substrate-binding protein. Many of the genes for the three components form operons as in fact observed in many bacterial and archaeal genomes. On the other hand, in a typical eukaryotic ABC transporter, the membrane spanning protein and the ATP-binding protein are fused, forming a multi-domain protein with the membrane-spanning domain (MSD) and the nucleotide-binding domain (NBD).
